AGORA2 Acinetobacter calcoaceticus subsp anitratus XM1570: Urea cycle
Organism: Acinetobacter calcoaceticus subsp anitratus XM1570
10 reactions and 19 genes.

1. N-acetylglutamate synthase (ACGS), EC 2.3.1.1
   Acetyl-CoA + L-glutamate → N-acetyl-L-glutamate(2-) + CoA + H+  (cytosol)
   Genes: 1235833.3.1245_19_1.peg or 1235833.3.1245_19_1.peg or 1235833.3.2041_1.peg or 1235833.3.3530_1.peg

2. Acetylornithine deacetylase, reversible (ACODAr), EC 3.5.1.14, 3.5.1.16
   N(2)-acetyl-L-ornithine + H2O ⇌ Acetate + Ornithine  (cytosol)
   Genes: 1235833.3.1629_10.peg or 1235833.3.2242_10.peg or 1235833.3.2399_14.peg or 1235833.3.864_8.peg

3. Glycine Amidinotransferase, Cytosolic (GLYAMDTRc), EC 2.1.4.1
   L-arginine + Glycine ⇌ guanidinoacetic acid + Ornithine  (cytosol)
   Genes: B855_RS02425 or B855_RS04530 or WP_017480912.1

4. ornithine carbamoyltransferase (OCBT), EC 2.1.3.3
   Carbamoyl phosphate + Ornithine ⇌ L-citrulline + H+ + phosphate  (cytosol)
   Genes: 1235833.3.817_21.peg

5. L Citrulline N5 carbamoyldihydrolase (CITRHi)
   L-citrulline + H2O + 2 H+ → CO2 + Ammonium + Ornithine  (cytosol)
   Genes: WP_017480926.1 or B855_RS04650

6. Ornithine Decarboxylase (ORNDC), EC 4.1.1.17
   H+ + Ornithine → CO2 + Putrescine  (cytosol)
   Genes: WP_017480537.1 or B855_RS01240 or WP_000269910.1 or WP_000269908.1

7. Spermidine Synthase (SPMS), EC 2.5.1.16
   S-Adenosylmethioninamine + Putrescine → 5-Methylthioadenosine + H+ + Spermidine  (cytosol)

8. N-acetyl-g-glutamyl-phosphate reductase (AGPR), EC 1.2.1.38
   2-acetamido-5-oxopentanoate + NADP+ + phosphate ⇌ N-acetyl-L-gamma-glutamyl phosphate(3-) + H+ + NADPH  (cytosol)
   Genes: 1235833.3.1421.peg

9. L-Glutamate 5-Semialdehyde Dehydratase (Spontaneous) (G5SADs)
   L-Glutamate 5-semialdehyde → 1-Pyrroline-5-carboxylate + H2O + H+  (cytosol)

10. L-Glutamine:Pyruvate Aminotransferase (r0156), EC 2.6.1.15
   L-glutamine + Pyruvate → 2-oxoglutaramate + L-alanine  (cytosol)
   Genes: WP_017481787.1